Homologous recombination - Bacillus anthracis A16
KEGG pathway bant03440
Organism: Bacillus anthracis A16 (Prokaryotes > Bacteria > Bacilli > Bacillus)
Projected from a reference pathway through KEGG orthologs, so not all of it need apply to this organism.
Only part of this genome's gene assignments is listed here.
Class: Genetic Information Processing > Replication and repair

## Genes
- A16_39510: polyribonucleotide nucleotidyltransferase [K00962; EC 2.7.7.8]
- A16_45130: DNA primase [K02316; EC 2.7.7.101]
- A16_48230: DNA polymerase I [K02335; EC 2.7.7.7]
- A16_48420: DNA polymerase III subunit alpha [K02337; EC 2.7.7.7]
- A16_45440: DNA polymerase III subunit delta [K02340; EC 2.7.7.7]
- A16_00350: DNA polymerase III subunit delta' [K02341; EC 2.7.7.7]
- A16_36780: DNA polymerase III subunit epsilon [K02342; EC 2.7.7.7]
- A16_00220: DNA polymerase III subunit gamma/tau [K02343; EC 2.7.7.7]
- A16_58265: DNA topoisomerase III [K03169; EC 5.6.2.1]
- A16_48140: replication initiation and membrane attachment protein [K03346]
- A16_23940: DNA repair protein SbcC/Rad50 [K03546]
- A16_23930: DNA repair protein SbcD/Mre11 [K03547]
- A16_46460: holliday junction DNA helicase RuvA [K03550]
- A16_46450: holliday junction DNA helicase RuvB [K03551; EC 5.6.2.4]
- A16_57760: regulatory protein [K03565]
- A16_46200: exodeoxyribonuclease V alpha subunit [K03581; EC 3.1.11.5]
- A16_45180: DNA repair protein RecO (recombination protein O) [K03584]
- A16_00040: DNA replication and repair protein RecF [K03629]
- A16_43930: DNA repair protein RecN (Recombination protein N) [K03631]
- A16_15490: recombinase RecQ [K03654; EC 5.6.2.4]
- A16_40000: ATP-dependent DNA helicase RecG [K03655; EC 5.6.2.4]
- A16_12900: ATP-dependent DNA helicase [K03657; EC 5.6.2.4]
- A16_16150: recombination protein U [K03700]
- polC (A16_39620): DNA polymerase III subunit alpha, Gram-positive type [K03763; EC 2.7.7.7]
- A16_40130: primosomal protein N' (replication factor Y) (superfamily II helicase) [K04066; EC 5.6.2.4]
- A16_00240: recombination protein RecR [K06187]
- A16_46340: single-stranded-DNA-specific exonuclease [K07462; EC 3.1.-.-]
- A16_48130: primosomal protein DnaI [K11144]
- A16_11990: ATP-dependent helicase/nuclease subunit A [K16898; EC 5.6.2.4, 3.1.-.-]
- A16_11980: ATP-dependent helicase/nuclease subunit B [K16899; EC 5.6.2.4, 3.1.-.-]
